One subsystem of cotewii_protein (tomstoten/bionetwork_project), a genome-scale metabolic model of an organism or community that the file does not name: 4 reactions and 3 genes.
The model file names no subsystems; reactions are grouped by the subsystem or pathway that their identifiers have in BiGG, VMH, KEGG or MetaCyc, so a group may be only a fragment of its pathway.
Gene identifiers with a prefix, such as myt:MYE_00365, appear to be sequence matches in KEGG and can belong to other species.

1. 2-Hydroxybutyrate:NAD+ oxidoreductase, EC 1.1.1.27
   2-Hydroxybutyrate + NAD ⇌ 2-Oxobutyrate + NADH + H+  (cytosol)
   Genes: myt:MYE_00365

2. PTAALT-RXN, EC 2.3.1.-, 2.3.1.222, 2.3.1.8
   Propionyl-CoA + Phosphate ⇌ Propionyl phosphate + CoA  (cytosol)
   Genes: myt:MYE_02205

3. ATP:propanoate phosphotransferase, EC 2.7.2.1, 2.7.2.15
   Propionate + ATP ⇌ ADP + Propionyl phosphate  (cytosol)
   Genes: myt:MYE_02200

4. Malonyl-Coa:Pyruvate Carboxytransferase, EC 2.1.3.1
   Pyruvate + Malonyl-CoA ⇌ Acetyl-CoA + Oxaloacetate  (cytosol)

Subsystem: Propanoate metabolism